modelKMX_COL (edkerk/pcSecYeastSpecies): Transport (part 14 of 111)
Organism: an organism or community that the file does not name
21465 reactions and 269 genes.
The model file names no subsystems; reactions are grouped by the subsystem or pathway that their identifiers have in BiGG, VMH, KEGG or MetaCyc, so a group may be only a fragment of its pathway.

1497. KLMA 30152 M9 cycle accumulation sec acc kar2p complex (KLMA_30152_cycle_accumulation_sec_acc_Kar2p_complex)
   170 H2O[endoplasmic reticulum] + 170 ATP [endoplasmic reticulum] + KLMA_30152_M9_misf2 [endoplasmic reticulum] => 170 H+[endoplasmic reticulum] + 170 phosphate [endoplasmic reticulum] + 170 ADP [endoplasmic reticulum] + KLMA_30152_M9_misfolding_acc [endoplasmic reticulum]

1498. KLMA 30155 ERAD misfold sec Kar2p complex (KLMA_30155_misfold_ERAD_sec_Kar2p_complex)
   14 H2O[endoplasmic reticulum] + 14 ATP [endoplasmic reticulum] + KLMA_30155 [endoplasmic reticulum] => 14 H+[endoplasmic reticulum] + 14 phosphate [endoplasmic reticulum] + 14 ADP [endoplasmic reticulum] + KLMA_30155_misf [endoplasmic reticulum]

1499. KLMA 30155 cycle accumulation sec acc kar2p complex (KLMA_30155_cycle_accumulation_sec_acc_Kar2p_complex)
   140 H2O[endoplasmic reticulum] + 140 ATP [endoplasmic reticulum] + KLMA_30155_misf2 [endoplasmic reticulum] => 140 H+[endoplasmic reticulum] + 140 phosphate [endoplasmic reticulum] + 140 ADP [endoplasmic reticulum] + KLMA_30155_misfolding_acc [endoplasmic reticulum]

1500. KLMA_30155_s_COPII_normal_ERGL1A_sec_Sec12p_Sar1p_Sec23p_Sec24p_Erv29p_Bet1p_Bos1p_complex Pre budding complex forming for soluble proteins (KLMA_30155_COPII_normal_ERGL1A_sec_Sec12p_Sar1p_Sec23p_Sec24p_Erv29p_Bet1p_Bos1p_complex)
   H2O[endoplasmic reticulum] + GTP [endoplasmic reticulum] + KLMA_30155 [endoplasmic reticulum] => H+[endoplasmic reticulum] + GDP [endoplasmic reticulum] + phosphate [endoplasmic reticulum] + KLMA_30155_COP_coated [endoplasmic reticulum]

1501. KLMA_30155_COPII_common_ERGLA_Sec12p_Sar1p_Sec23p_Sec24p_Erv29p COPII formation (KLMA_30155_COPII_ERGL_sec_Sec13p_Sec31p_Sec16p_Sed4p_Sec5p_Sec17p_complex)
   KLMA_30155_COP_coated [endoplasmic reticulum] => KLMA 30155 COP coated [cytoplasm]

1502. KLMA_30155_COPII_common_ERGLA_Ypt1p_Uso1p_bug1p_Bet3p_Bet5p_Trs20p_Trs23p_Trs31p_Trs33p COPII fusion (KLMA_30155_COPII_ERGL_sec_Ypt1p_Uso1p_bug1p_Bet3p_Bet5p_Trs20p_Trs23p_Trs31p_Trs33p_complex)
   H2O [cytoplasm] + GTP [cytoplasm] + KLMA 30155 COP coated [cytoplasm] => H+ [cytoplasm] + phosphate [cytoplasm] + GDP [cytoplasm] + KLMA_30155[Golgi] [Golgi]

1503. KLMA 30158 ERAD misfold sec Kar2p complex (KLMA_30158_misfold_ERAD_sec_Kar2p_complex)
   5 H2O[endoplasmic reticulum] + 5 ATP [endoplasmic reticulum] + KLMA_30158 [endoplasmic reticulum] => 5 H+[endoplasmic reticulum] + 5 phosphate [endoplasmic reticulum] + 5 ADP [endoplasmic reticulum] + KLMA_30158_misf [endoplasmic reticulum]

1504. KLMA 30158 cycle accumulation sec acc kar2p complex (KLMA_30158_cycle_accumulation_sec_acc_Kar2p_complex)
   50 H2O[endoplasmic reticulum] + 50 ATP [endoplasmic reticulum] + KLMA_30158_misf2 [endoplasmic reticulum] => 50 H+[endoplasmic reticulum] + 50 phosphate [endoplasmic reticulum] + 50 ADP [endoplasmic reticulum] + KLMA_30158_misfolding_acc [endoplasmic reticulum]

1505. KLMA_30158_COPII_TransM_ERGL1B_sec_Sec12p_Sar1p_Sec23p_Sec24p_Bet1p_Bos1p_complex Pre budding complex forming for soluble proteins (KLMA_30158_COPII_TransM_ERGL1B_sec_Sec12p_Sar1p_Sec23p_Sec24p_Bet1p_Bos1p_complex)
   H2O[endoplasmic reticulum] + GTP [endoplasmic reticulum] + KLMA_30158 [endoplasmic reticulum] => H+[endoplasmic reticulum] + GDP [endoplasmic reticulum] + phosphate [endoplasmic reticulum] + KLMA_30158_COP_coated [endoplasmic reticulum]

1506. KLMA_30158_COPII_common_ERGLA_Sec12p_Sar1p_Sec23p_Sec24p_Erv29p COPII formation (KLMA_30158_COPII_ERGL_sec_Sec13p_Sec31p_Sec16p_Sed4p_Sec5p_Sec17p_complex)
   KLMA_30158_COP_coated [endoplasmic reticulum] => KLMA 30158 COP coated [cytoplasm]

1507. KLMA_30158_COPII_common_ERGLA_Ypt1p_Uso1p_bug1p_Bet3p_Bet5p_Trs20p_Trs23p_Trs31p_Trs33p COPII fusion (KLMA_30158_COPII_ERGL_sec_Ypt1p_Uso1p_bug1p_Bet3p_Bet5p_Trs20p_Trs23p_Trs31p_Trs33p_complex)
   H2O [cytoplasm] + GTP [cytoplasm] + KLMA 30158 COP coated [cytoplasm] => H+ [cytoplasm] + phosphate [cytoplasm] + GDP [cytoplasm] + KLMA_30158[Golgi] [Golgi]

1508. KLMA_30164_GPI_removal of the unsaturated acyl chain at the sn-2 position of diacylglycerol to form lyso-GPI_Per1p (KLMA_30164_GPIRIII_sec_Per1p_complex)
   H2O[endoplasmic reticulum] + KLMA_30164_GPI_G2 [endoplasmic reticulum] => oleate [endoplasmic reticulum] + KLMA_30164_GPI_G3 [endoplasmic reticulum]

1509. KLMA_30164_GPI_C26 saturated acyl chain is transferred to the sn-2 position_Gup1p (KLMA_30164_GPIRIV_sec_Gup1p_complex)
   hexacosanoyl-CoA [endoplasmic reticulum] + KLMA_30164_GPI_G3 [endoplasmic reticulum] => H+[endoplasmic reticulum] + coenzyme A[endoplasmic reticulum] + KLMA_30164_GPI_G4 [endoplasmic reticulum]

1510. KLMA_30164_GPI_the lipid moiety is further changed to ceramide consisting of PHS with a hydroxy-C26 fatty acid_Cwh43p_Gpi7p_Mcd4p_complex (KLMA_30164_GPIRV_sec_Cwh43p_Gpi7p_Mcd4p_complex)
   ceramide-3(C26) [endoplasmic reticulum] + KLMA_30164_GPI_G4 [endoplasmic reticulum] => 1,2-diacyl-sn-glycerol[endoplasmic reticulum] + KLMA_30164_GPI_G5 [endoplasmic reticulum]

1511. KLMA_30164_GPI_removes a PEtN on the second mannose_Ted1p (KLMA_30164_GPIRVI_sec_Ted1p_complex)
   H2O[endoplasmic reticulum] + KLMA_30164_GPI_G5 [endoplasmic reticulum] => O-phosphoethanolamine [endoplasmic reticulum] + KLMA_30164_GPI_G6 [endoplasmic reticulum]

1512. KLMA_30164_GPI_G6_M9_ER demanosylation_s_ERAD3A_sec_Mns1p_complex (KLMA_30164_ERAD3A_sec_Mns1p_complex)
   2 H2O[endoplasmic reticulum] + KLMA_30164_GPI_G6_M9_misf_G1 [endoplasmic reticulum] => 2 D-mannose [endoplasmic reticulum] + KLMA_30164_GPI_G6_M9_misf_G2 [endoplasmic reticulum]

1513. KLMA_30164_GPI_G6_M9_ERNG_FL_NG_Htm1p_Pdi1P complex ER demanosylation (KLMA_30164_ERAD4A_sec_Mnl1p_Pdi1p_complex)
   2 H2O[endoplasmic reticulum] + KLMA_30164_GPI_G6_M9_misf_G2 [endoplasmic reticulum] => 2 D-mannose [endoplasmic reticulum] + KLMA_30164_GPI_G6_M9_misf_G3 [endoplasmic reticulum]

1514. KLMA 30164 GPI G6 M9 GPImisfoldII (KLMA_30164_ERAD5A)
   H2O[endoplasmic reticulum] + KLMA_30164_GPI_G6_M9_misf_G3 [endoplasmic reticulum] => 6-O-2-O-alpha-D-mannosyl-(1-2)-{alpha-D-mannosyl-2-O-((2-aminoethyl)phosphoryl)-(1-2)-alpha-D-mannosyl-(1-6)-2-O-((2-aminoethyl)phosphoryl)-alpha-D-mannosyl-(1-4)-alpha-D-glucosaminyl}-O-inositol-P-ceramide C (C26) [endoplasmic reticulum] + KLMA_30164_GPI_G6_M9_misf_G4 [endoplasmic reticulum]

1515. KLMA_60281_GPI_GPI transfer using sugar and lipid dispatched from misfolded GPI protein_GPIR_complex (KLMA_60281_GPIRIB_sec_GPIR_complex)
   6-O-2-O-alpha-D-mannosyl-(1-2)-{alpha-D-mannosyl-2-O-((2-aminoethyl)phosphoryl)-(1-2)-alpha-D-mannosyl-(1-6)-2-O-((2-aminoethyl)phosphoryl)-alpha-D-mannosyl-(1-4)-alpha-D-glucosaminyl}-O-inositol-P-ceramide C (C26) [endoplasmic reticulum] + KLMA_60281 [endoplasmic reticulum] => H2O[endoplasmic reticulum] + KLMA_60281_GPI_G6 [endoplasmic reticulum]

1516. KLMA_60281_GPI_G6_ERNG_NG_OSTC_complex ER N-glycosylation (KLMA_60281_ERNG_NG_sec_OSTC_complex)
   Glucose(3)Mannose(9)GlucoseNAc(2)-PP-dolichol [endoplasmic reticulum] + KLMA_60281_GPI_G6 [endoplasmic reticulum] => dolichyl phosphate[endoplasmic reticulum] + KLMA_60281_GPI_G6_G3M9 [endoplasmic reticulum]

1517. KLMA_60281_GPI_G6_ERNG_FLI_NG_Cwh41p_complex ER Glycan trimming I (KLMA_60281_ERNG_FLI_NG_sec_Cwh41p_complex)
   H2O[endoplasmic reticulum] + KLMA_60281_GPI_G6_G3M9 [endoplasmic reticulum] => D-glucose[endoplasmic reticulum] + KLMA_60281_GPI_G6_G2M9 [endoplasmic reticulum]

1518. KLMA_60281_GPI_G6_ERNG_FLII_NG_Rot2p_complex ER Glycan trimming II (KLMA_60281_ERNG_FLII_NG_sec_Rot2p_complex)
   H2O[endoplasmic reticulum] + KLMA_60281_GPI_G6_G2M9 [endoplasmic reticulum] => D-glucose[endoplasmic reticulum] + KLMA_60281_GPI_G6_G1M9 [endoplasmic reticulum]

1519. KLMA_60281_GPI_G6_ERNG_FLIII_NG_Rot2p_complex ER Glycan trimming III (KLMA_60281_ERNG_FLIII_NG_sec_Rot2p_complex)
   H2O[endoplasmic reticulum] + KLMA_60281_GPI_G6_G1M9 [endoplasmic reticulum] => D-glucose[endoplasmic reticulum] + KLMA_60281_GPI_G6_M9 [endoplasmic reticulum]

1520. KLMA_60281_GPI_G6_ERNG_FLIV_NG_Mns1p_complex ER demanosylation I (KLMA_60281_ERNG_FLIV_NG_sec_Mns1p_complex)
   H2O[endoplasmic reticulum] + KLMA_60281_GPI_G6_M9 [endoplasmic reticulum] => D-mannose [endoplasmic reticulum] + KLMA_60281_GPI_G6_M8 [endoplasmic reticulum]

1521. KLMA_60281_GPI_G6_M8_COPII_GPI_ERGL1C_sec_Sec12p_Sar1p_Sec23p_Sec24p_Emp24p_Erp1p_Erp2p_Erv25p_Bos1p_Bet1p_complex Pre budding complex forming for GPI-anchored proteins (KLMA_60281_COPII_GPI_ERGL1C_sec_Sec12p_Sar1p_Sec23p_Sec24p_Emp24p_Erp1p_Erp2p_Erv25p_Bos1p_Bet1p_complex)
   H2O[endoplasmic reticulum] + GTP [endoplasmic reticulum] + KLMA_60281_GPI_G6_M8 [endoplasmic reticulum] => H+[endoplasmic reticulum] + GDP [endoplasmic reticulum] + phosphate [endoplasmic reticulum] + KLMA_60281_GPI_G6_M8_GPI_G1_COP [endoplasmic reticulum]

1522. KLMA_60281_GPI_G6_M8_COPII_GPI_ERGLB_Sec13p_Sec31p_Sec16p_Sed4p_Sec5p_Sec17p COPII formation (KLMA_60281_COPII_ERGL_sec_Sec13p_Sec31p_Sec16p_Sed4p_Sec5p_Sec17p_complex)
   KLMA_60281_GPI_G6_M8_GPI_G1_COP [endoplasmic reticulum] => KLMA 60281 GPI G6 M8 GPI G2 COP [cytoplasm]

1523. KLMA_60281_GPI_G6_M8_COPII_GPI_ERGLB_Ypt1p_Uso1p_bug1p_Bet3p_Bet5p_Trs20p_Trs23p_Trs31p_Trs33p COPII fusion (KLMA_60281_COPII_ERGL_sec_Ypt1p_Uso1p_bug1p_Bet3p_Bet5p_Trs20p_Trs23p_Trs31p_Trs33p_complex)
   H2O [cytoplasm] + GTP [cytoplasm] + KLMA 60281 GPI G6 M8 GPI G2 COP [cytoplasm] => H+ [cytoplasm] + phosphate [cytoplasm] + GDP [cytoplasm] + KLMA 60281 GPI G6 M8[Golgi] [Golgi]

1524. KLMA 60281 GPI G6 M9 ERAD misfold sec Kar2p complex (KLMA_60281_misfold_ERAD_sec_Kar2p_complex)
   10 H2O[endoplasmic reticulum] + 10 ATP [endoplasmic reticulum] + KLMA_60281_GPI_G6_M9 [endoplasmic reticulum] => 10 H+[endoplasmic reticulum] + 10 phosphate [endoplasmic reticulum] + 10 ADP [endoplasmic reticulum] + KLMA_60281_GPI_G6_M9_misf [endoplasmic reticulum]

1525. KLMA 30164 GPI G6 M9 cycle accumulation sec acc kar2p complex (KLMA_30164_cycle_accumulation_sec_acc_Kar2p_complex)
   110 H2O[endoplasmic reticulum] + 110 ATP [endoplasmic reticulum] + KLMA_30164_GPI_G6_M9_misf2 [endoplasmic reticulum] => 110 H+[endoplasmic reticulum] + 110 phosphate [endoplasmic reticulum] + 110 ADP [endoplasmic reticulum] + KLMA_30164_GPI_G6_M9_misfolding_acc [endoplasmic reticulum]

1526. KLMA_30194_ERNG_FLI_NG_Cwh41p_complex ER Glycan trimming I (KLMA_30194_ERNG_FLI_NG_sec_Cwh41p_complex)
   6 H2O[endoplasmic reticulum] + KLMA_30194_G3M9 [endoplasmic reticulum] => 6 D-glucose[endoplasmic reticulum] + KLMA_30194_G2M9 [endoplasmic reticulum]

1527. KLMA_30194_ERNG_FLII_NG_Rot2p_complex ER Glycan trimming II (KLMA_30194_ERNG_FLII_NG_sec_Rot2p_complex)
   6 H2O[endoplasmic reticulum] + KLMA_30194_G2M9 [endoplasmic reticulum] => 6 D-glucose[endoplasmic reticulum] + KLMA_30194_G1M9 [endoplasmic reticulum]

1528. KLMA_30194_ERNG_FLIII_NG_Rot2p_complex ER Glycan trimming III (KLMA_30194_ERNG_FLIII_NG_sec_Rot2p_complex)
   6 H2O[endoplasmic reticulum] + KLMA_30194_G1M9 [endoplasmic reticulum] => 6 D-glucose[endoplasmic reticulum] + KLMA_30194_M9 [endoplasmic reticulum]

1529. KLMA_30194_ERNG_FLIV_NG_Mns1p_complex ER demanosylation I (KLMA_30194_ERNG_FLIV_NG_sec_Mns1p_complex)
   6 H2O[endoplasmic reticulum] + KLMA_30194_M9 [endoplasmic reticulum] => 6 D-mannose [endoplasmic reticulum] + KLMA_30194_M8 [endoplasmic reticulum]

1530. KLMA_30194_M8_COPII_TransM_ERGL1B_sec_Sec12p_Sar1p_Sec23p_Sec24p_Bet1p_Bos1p_complex Pre budding complex forming for soluble proteins (KLMA_30194_COPII_TransM_ERGL1B_sec_Sec12p_Sar1p_Sec23p_Sec24p_Bet1p_Bos1p_complex)
   H2O[endoplasmic reticulum] + GTP [endoplasmic reticulum] + KLMA_30194_M8 [endoplasmic reticulum] => H+[endoplasmic reticulum] + GDP [endoplasmic reticulum] + phosphate [endoplasmic reticulum] + KLMA_30194_M8_COP_coated [endoplasmic reticulum]

1531. KLMA_30194_M8_COPII_common_ERGLA_Sec12p_Sar1p_Sec23p_Sec24p_Erv29p COPII formation (KLMA_30194_COPII_ERGL_sec_Sec13p_Sec31p_Sec16p_Sed4p_Sec5p_Sec17p_complex)
   KLMA_30194_M8_COP_coated [endoplasmic reticulum] => KLMA 30194 M8 COP coated [cytoplasm]

1532. KLMA_30194_M8_COPII_common_ERGLA_Ypt1p_Uso1p_bug1p_Bet3p_Bet5p_Trs20p_Trs23p_Trs31p_Trs33p COPII fusion (KLMA_30194_COPII_ERGL_sec_Ypt1p_Uso1p_bug1p_Bet3p_Bet5p_Trs20p_Trs23p_Trs31p_Trs33p_complex)
   H2O [cytoplasm] + GTP [cytoplasm] + KLMA 30194 M8 COP coated [cytoplasm] => H+ [cytoplasm] + phosphate [cytoplasm] + GDP [cytoplasm] + KLMA 30194 M8[Golgi] [Golgi]

1533. KLMA 30194 M9 ERAD misfold sec Kar2p complex (KLMA_30194_misfold_ERAD_sec_Kar2p_complex)
   23 H2O[endoplasmic reticulum] + 23 ATP [endoplasmic reticulum] + KLMA_30194_M9 [endoplasmic reticulum] => 23 H+[endoplasmic reticulum] + 23 phosphate [endoplasmic reticulum] + 23 ADP [endoplasmic reticulum] + KLMA_30194_M9_misf [endoplasmic reticulum]

1534. KLMA_30194_M9_ER demanosylation_s_ERAD3A_sec_Mns1p_complex (KLMA_30194_ERAD3A_sec_Mns1p_complex)
   6 H2O[endoplasmic reticulum] + KLMA_30194_M9_misf_G1 [endoplasmic reticulum] => 6 D-mannose [endoplasmic reticulum] + KLMA_30194_M9_misf_G2 [endoplasmic reticulum]

1535. KLMA_30194_M9_ERNG_FL_NG_Htm1p_Pdi1P complex ER demanosylation (KLMA_30194_ERAD4A_sec_Mnl1p_Pdi1p_complex)
   6 H2O[endoplasmic reticulum] + KLMA_30194_M9_misf_G2 [endoplasmic reticulum] => 6 D-mannose [endoplasmic reticulum] + KLMA_30194_M9_misf_G3 [endoplasmic reticulum]

1536. KLMA 30194 M9 cycle accumulation sec acc kar2p complex (KLMA_30194_cycle_accumulation_sec_acc_Kar2p_complex)
   230 H2O[endoplasmic reticulum] + 230 ATP [endoplasmic reticulum] + KLMA_30194_M9_misf2 [endoplasmic reticulum] => 230 H+[endoplasmic reticulum] + 230 phosphate [endoplasmic reticulum] + 230 ADP [endoplasmic reticulum] + KLMA_30194_M9_misfolding_acc [endoplasmic reticulum]

1537. KLMA_30204_ERNG_FLI_NG_Cwh41p_complex ER Glycan trimming I (KLMA_30204_ERNG_FLI_NG_sec_Cwh41p_complex)
   H2O[endoplasmic reticulum] + KLMA_30204_G3M9 [endoplasmic reticulum] => D-glucose[endoplasmic reticulum] + KLMA_30204_G2M9 [endoplasmic reticulum]

1538. KLMA_30204_ERNG_FLII_NG_Rot2p_complex ER Glycan trimming II (KLMA_30204_ERNG_FLII_NG_sec_Rot2p_complex)
   H2O[endoplasmic reticulum] + KLMA_30204_G2M9 [endoplasmic reticulum] => D-glucose[endoplasmic reticulum] + KLMA_30204_G1M9 [endoplasmic reticulum]

1539. KLMA_30204_ERNG_FLIII_NG_Rot2p_complex ER Glycan trimming III (KLMA_30204_ERNG_FLIII_NG_sec_Rot2p_complex)
   H2O[endoplasmic reticulum] + KLMA_30204_G1M9 [endoplasmic reticulum] => D-glucose[endoplasmic reticulum] + KLMA_30204_M9 [endoplasmic reticulum]

1540. KLMA_30204_ERNG_FLIV_NG_Mns1p_complex ER demanosylation I (KLMA_30204_ERNG_FLIV_NG_sec_Mns1p_complex)
   H2O[endoplasmic reticulum] + KLMA_30204_M9 [endoplasmic reticulum] => D-mannose [endoplasmic reticulum] + KLMA_30204_M8 [endoplasmic reticulum]

1541. KLMA_30204_M8_COPII_TransM_ERGL1B_sec_Sec12p_Sar1p_Sec23p_Sec24p_Bet1p_Bos1p_complex Pre budding complex forming for soluble proteins (KLMA_30204_COPII_TransM_ERGL1B_sec_Sec12p_Sar1p_Sec23p_Sec24p_Bet1p_Bos1p_complex)
   H2O[endoplasmic reticulum] + GTP [endoplasmic reticulum] + KLMA_30204_M8 [endoplasmic reticulum] => H+[endoplasmic reticulum] + GDP [endoplasmic reticulum] + phosphate [endoplasmic reticulum] + KLMA_30204_M8_COP_coated [endoplasmic reticulum]

1542. KLMA_30204_M8_COPII_common_ERGLA_Sec12p_Sar1p_Sec23p_Sec24p_Erv29p COPII formation (KLMA_30204_COPII_ERGL_sec_Sec13p_Sec31p_Sec16p_Sed4p_Sec5p_Sec17p_complex)
   KLMA_30204_M8_COP_coated [endoplasmic reticulum] => KLMA 30204 M8 COP coated [cytoplasm]

1543. KLMA_30204_M8_COPII_common_ERGLA_Ypt1p_Uso1p_bug1p_Bet3p_Bet5p_Trs20p_Trs23p_Trs31p_Trs33p COPII fusion (KLMA_30204_COPII_ERGL_sec_Ypt1p_Uso1p_bug1p_Bet3p_Bet5p_Trs20p_Trs23p_Trs31p_Trs33p_complex)
   H2O [cytoplasm] + GTP [cytoplasm] + KLMA 30204 M8 COP coated [cytoplasm] => H+ [cytoplasm] + phosphate [cytoplasm] + GDP [cytoplasm] + KLMA 30204 M8[Golgi] [Golgi]

1544. KLMA 30204 M9 ERAD misfold sec Kar2p complex (KLMA_30204_misfold_ERAD_sec_Kar2p_complex)
   13 H2O[endoplasmic reticulum] + 13 ATP [endoplasmic reticulum] + KLMA_30204_M9 [endoplasmic reticulum] => 13 H+[endoplasmic reticulum] + 13 phosphate [endoplasmic reticulum] + 13 ADP [endoplasmic reticulum] + KLMA_30204_M9_misf [endoplasmic reticulum]

1545. KLMA_30204_M9_ER demanosylation_s_ERAD3A_sec_Mns1p_complex (KLMA_30204_ERAD3A_sec_Mns1p_complex)
   H2O[endoplasmic reticulum] + KLMA_30204_M9_misf_G1 [endoplasmic reticulum] => D-mannose [endoplasmic reticulum] + KLMA_30204_M9_misf_G2 [endoplasmic reticulum]

1546. KLMA_30204_M9_ERNG_FL_NG_Htm1p_Pdi1P complex ER demanosylation (KLMA_30204_ERAD4A_sec_Mnl1p_Pdi1p_complex)
   H2O[endoplasmic reticulum] + KLMA_30204_M9_misf_G2 [endoplasmic reticulum] => D-mannose [endoplasmic reticulum] + KLMA_30204_M9_misf_G3 [endoplasmic reticulum]

1547. KLMA 30204 M9 cycle accumulation sec acc kar2p complex (KLMA_30204_cycle_accumulation_sec_acc_Kar2p_complex)
   130 H2O[endoplasmic reticulum] + 130 ATP [endoplasmic reticulum] + KLMA_30204_M9_misf2 [endoplasmic reticulum] => 130 H+[endoplasmic reticulum] + 130 phosphate [endoplasmic reticulum] + 130 ADP [endoplasmic reticulum] + KLMA_30204_M9_misfolding_acc [endoplasmic reticulum]

1548. KLMA 30208 ERAD misfold sec Kar2p complex (KLMA_30208_misfold_ERAD_sec_Kar2p_complex)
   3 H2O[endoplasmic reticulum] + 3 ATP [endoplasmic reticulum] + KLMA_30208 [endoplasmic reticulum] => 3 H+[endoplasmic reticulum] + 3 phosphate [endoplasmic reticulum] + 3 ADP [endoplasmic reticulum] + KLMA_30208_misf [endoplasmic reticulum]

1549. KLMA 30208 cycle accumulation sec acc kar2p complex (KLMA_30208_cycle_accumulation_sec_acc_Kar2p_complex)
   30 H2O[endoplasmic reticulum] + 30 ATP [endoplasmic reticulum] + KLMA_30208_misf2 [endoplasmic reticulum] => 30 H+[endoplasmic reticulum] + 30 phosphate [endoplasmic reticulum] + 30 ADP [endoplasmic reticulum] + KLMA_30208_misfolding_acc [endoplasmic reticulum]

1550. KLMA_30208_COPII_TransM_ERGL1B_sec_Sec12p_Sar1p_Sec23p_Sec24p_Bet1p_Bos1p_complex Pre budding complex forming for soluble proteins (KLMA_30208_COPII_TransM_ERGL1B_sec_Sec12p_Sar1p_Sec23p_Sec24p_Bet1p_Bos1p_complex)
   H2O[endoplasmic reticulum] + GTP [endoplasmic reticulum] + KLMA_30208 [endoplasmic reticulum] => H+[endoplasmic reticulum] + GDP [endoplasmic reticulum] + phosphate [endoplasmic reticulum] + KLMA_30208_COP_coated [endoplasmic reticulum]

1551. KLMA_30208_COPII_common_ERGLA_Sec12p_Sar1p_Sec23p_Sec24p_Erv29p COPII formation (KLMA_30208_COPII_ERGL_sec_Sec13p_Sec31p_Sec16p_Sed4p_Sec5p_Sec17p_complex)
   KLMA_30208_COP_coated [endoplasmic reticulum] => KLMA 30208 COP coated [cytoplasm]

1552. KLMA_30208_COPII_common_ERGLA_Ypt1p_Uso1p_bug1p_Bet3p_Bet5p_Trs20p_Trs23p_Trs31p_Trs33p COPII fusion (KLMA_30208_COPII_ERGL_sec_Ypt1p_Uso1p_bug1p_Bet3p_Bet5p_Trs20p_Trs23p_Trs31p_Trs33p_complex)
   H2O [cytoplasm] + GTP [cytoplasm] + KLMA 30208 COP coated [cytoplasm] => H+ [cytoplasm] + phosphate [cytoplasm] + GDP [cytoplasm] + KLMA_30208[Golgi] [Golgi]

1553. KLMA 30221 ERAD misfold sec Kar2p complex (KLMA_30221_misfold_ERAD_sec_Kar2p_complex)
   13 H2O[endoplasmic reticulum] + 13 ATP [endoplasmic reticulum] + KLMA_30221 [endoplasmic reticulum] => 13 H+[endoplasmic reticulum] + 13 phosphate [endoplasmic reticulum] + 13 ADP [endoplasmic reticulum] + KLMA_30221_misf [endoplasmic reticulum]

1554. KLMA 30221 cycle accumulation sec acc kar2p complex (KLMA_30221_cycle_accumulation_sec_acc_Kar2p_complex)
   130 H2O[endoplasmic reticulum] + 130 ATP [endoplasmic reticulum] + KLMA_30221_misf2 [endoplasmic reticulum] => 130 H+[endoplasmic reticulum] + 130 phosphate [endoplasmic reticulum] + 130 ADP [endoplasmic reticulum] + KLMA_30221_misfolding_acc [endoplasmic reticulum]

1555. KLMA_30221_COPII_TransM_ERGL1B_sec_Sec12p_Sar1p_Sec23p_Sec24p_Bet1p_Bos1p_complex Pre budding complex forming for soluble proteins (KLMA_30221_COPII_TransM_ERGL1B_sec_Sec12p_Sar1p_Sec23p_Sec24p_Bet1p_Bos1p_complex)
   H2O[endoplasmic reticulum] + GTP [endoplasmic reticulum] + KLMA_30221 [endoplasmic reticulum] => H+[endoplasmic reticulum] + GDP [endoplasmic reticulum] + phosphate [endoplasmic reticulum] + KLMA_30221_COP_coated [endoplasmic reticulum]

1556. KLMA_30221_COPII_common_ERGLA_Sec12p_Sar1p_Sec23p_Sec24p_Erv29p COPII formation (KLMA_30221_COPII_ERGL_sec_Sec13p_Sec31p_Sec16p_Sed4p_Sec5p_Sec17p_complex)
   KLMA_30221_COP_coated [endoplasmic reticulum] => KLMA 30221 COP coated [cytoplasm]

1557. KLMA_30221_COPII_common_ERGLA_Ypt1p_Uso1p_bug1p_Bet3p_Bet5p_Trs20p_Trs23p_Trs31p_Trs33p COPII fusion (KLMA_30221_COPII_ERGL_sec_Ypt1p_Uso1p_bug1p_Bet3p_Bet5p_Trs20p_Trs23p_Trs31p_Trs33p_complex)
   H2O [cytoplasm] + GTP [cytoplasm] + KLMA 30221 COP coated [cytoplasm] => H+ [cytoplasm] + phosphate [cytoplasm] + GDP [cytoplasm] + KLMA_30221[Golgi] [Golgi]

1558. KLMA_30233_ERNG_FLI_NG_Cwh41p_complex ER Glycan trimming I (KLMA_30233_ERNG_FLI_NG_sec_Cwh41p_complex)
   3 H2O[endoplasmic reticulum] + KLMA_30233_G3M9 [endoplasmic reticulum] => 3 D-glucose[endoplasmic reticulum] + KLMA_30233_G2M9 [endoplasmic reticulum]

1559. KLMA_30233_ERNG_FLII_NG_Rot2p_complex ER Glycan trimming II (KLMA_30233_ERNG_FLII_NG_sec_Rot2p_complex)
   3 H2O[endoplasmic reticulum] + KLMA_30233_G2M9 [endoplasmic reticulum] => 3 D-glucose[endoplasmic reticulum] + KLMA_30233_G1M9 [endoplasmic reticulum]

1560. KLMA_30233_ERNG_FLIII_NG_Rot2p_complex ER Glycan trimming III (KLMA_30233_ERNG_FLIII_NG_sec_Rot2p_complex)
   3 H2O[endoplasmic reticulum] + KLMA_30233_G1M9 [endoplasmic reticulum] => 3 D-glucose[endoplasmic reticulum] + KLMA_30233_M9 [endoplasmic reticulum]

1561. KLMA_30233_ERNG_FLIV_NG_Mns1p_complex ER demanosylation I (KLMA_30233_ERNG_FLIV_NG_sec_Mns1p_complex)
   3 H2O[endoplasmic reticulum] + KLMA_30233_M9 [endoplasmic reticulum] => 3 D-mannose [endoplasmic reticulum] + KLMA_30233_M8 [endoplasmic reticulum]

1562. KLMA_30233_M8_COPII_TransM_ERGL1B_sec_Sec12p_Sar1p_Sec23p_Sec24p_Bet1p_Bos1p_complex Pre budding complex forming for soluble proteins (KLMA_30233_COPII_TransM_ERGL1B_sec_Sec12p_Sar1p_Sec23p_Sec24p_Bet1p_Bos1p_complex)
   H2O[endoplasmic reticulum] + GTP [endoplasmic reticulum] + KLMA_30233_M8 [endoplasmic reticulum] => H+[endoplasmic reticulum] + GDP [endoplasmic reticulum] + phosphate [endoplasmic reticulum] + KLMA_30233_M8_COP_coated [endoplasmic reticulum]

1563. KLMA_30233_M8_COPII_common_ERGLA_Sec12p_Sar1p_Sec23p_Sec24p_Erv29p COPII formation (KLMA_30233_COPII_ERGL_sec_Sec13p_Sec31p_Sec16p_Sed4p_Sec5p_Sec17p_complex)
   KLMA_30233_M8_COP_coated [endoplasmic reticulum] => KLMA 30233 M8 COP coated [cytoplasm]

1564. KLMA_30233_M8_COPII_common_ERGLA_Ypt1p_Uso1p_bug1p_Bet3p_Bet5p_Trs20p_Trs23p_Trs31p_Trs33p COPII fusion (KLMA_30233_COPII_ERGL_sec_Ypt1p_Uso1p_bug1p_Bet3p_Bet5p_Trs20p_Trs23p_Trs31p_Trs33p_complex)
   H2O [cytoplasm] + GTP [cytoplasm] + KLMA 30233 M8 COP coated [cytoplasm] => H+ [cytoplasm] + phosphate [cytoplasm] + GDP [cytoplasm] + KLMA 30233 M8[Golgi] [Golgi]

1565. KLMA 30233 M9 ERAD misfold sec Kar2p complex (KLMA_30233_misfold_ERAD_sec_Kar2p_complex)
   19 H2O[endoplasmic reticulum] + 19 ATP [endoplasmic reticulum] + KLMA_30233_M9 [endoplasmic reticulum] => 19 H+[endoplasmic reticulum] + 19 phosphate [endoplasmic reticulum] + 19 ADP [endoplasmic reticulum] + KLMA_30233_M9_misf [endoplasmic reticulum]

1566. KLMA_30233_M9_ER demanosylation_s_ERAD3A_sec_Mns1p_complex (KLMA_30233_ERAD3A_sec_Mns1p_complex)
   3 H2O[endoplasmic reticulum] + KLMA_30233_M9_misf_G1 [endoplasmic reticulum] => 3 D-mannose [endoplasmic reticulum] + KLMA_30233_M9_misf_G2 [endoplasmic reticulum]

1567. KLMA_30233_M9_ERNG_FL_NG_Htm1p_Pdi1P complex ER demanosylation (KLMA_30233_ERAD4A_sec_Mnl1p_Pdi1p_complex)
   3 H2O[endoplasmic reticulum] + KLMA_30233_M9_misf_G2 [endoplasmic reticulum] => 3 D-mannose [endoplasmic reticulum] + KLMA_30233_M9_misf_G3 [endoplasmic reticulum]

1568. KLMA 30233 M9 cycle accumulation sec acc kar2p complex (KLMA_30233_cycle_accumulation_sec_acc_Kar2p_complex)
   190 H2O[endoplasmic reticulum] + 190 ATP [endoplasmic reticulum] + KLMA_30233_M9_misf2 [endoplasmic reticulum] => 190 H+[endoplasmic reticulum] + 190 phosphate [endoplasmic reticulum] + 190 ADP [endoplasmic reticulum] + KLMA_30233_M9_misfolding_acc [endoplasmic reticulum]

1569. KLMA_30234_GPI_removal of the unsaturated acyl chain at the sn-2 position of diacylglycerol to form lyso-GPI_Per1p (KLMA_30234_GPIRIII_sec_Per1p_complex)
   H2O[endoplasmic reticulum] + KLMA_30234_GPI_G2 [endoplasmic reticulum] => oleate [endoplasmic reticulum] + KLMA_30234_GPI_G3 [endoplasmic reticulum]

1570. KLMA_30234_GPI_C26 saturated acyl chain is transferred to the sn-2 position_Gup1p (KLMA_30234_GPIRIV_sec_Gup1p_complex)
   hexacosanoyl-CoA [endoplasmic reticulum] + KLMA_30234_GPI_G3 [endoplasmic reticulum] => H+[endoplasmic reticulum] + coenzyme A[endoplasmic reticulum] + KLMA_30234_GPI_G4 [endoplasmic reticulum]

1571. KLMA_30234_GPI_the lipid moiety is further changed to ceramide consisting of PHS with a hydroxy-C26 fatty acid_Cwh43p_Gpi7p_Mcd4p_complex (KLMA_30234_GPIRV_sec_Cwh43p_Gpi7p_Mcd4p_complex)
   ceramide-3(C26) [endoplasmic reticulum] + KLMA_30234_GPI_G4 [endoplasmic reticulum] => 1,2-diacyl-sn-glycerol[endoplasmic reticulum] + KLMA_30234_GPI_G5 [endoplasmic reticulum]

1572. KLMA_30234_GPI_removes a PEtN on the second mannose_Ted1p (KLMA_30234_GPIRVI_sec_Ted1p_complex)
   H2O[endoplasmic reticulum] + KLMA_30234_GPI_G5 [endoplasmic reticulum] => O-phosphoethanolamine [endoplasmic reticulum] + KLMA_30234_GPI_G6 [endoplasmic reticulum]

1573. KLMA_30234_GPI_G6_M9_ER demanosylation_s_ERAD3A_sec_Mns1p_complex (KLMA_30234_ERAD3A_sec_Mns1p_complex)
   H2O[endoplasmic reticulum] + KLMA_30234_GPI_G6_M9_misf_G1 [endoplasmic reticulum] => D-mannose [endoplasmic reticulum] + KLMA_30234_GPI_G6_M9_misf_G2 [endoplasmic reticulum]

1574. KLMA_30234_GPI_G6_M9_ERNG_FL_NG_Htm1p_Pdi1P complex ER demanosylation (KLMA_30234_ERAD4A_sec_Mnl1p_Pdi1p_complex)
   H2O[endoplasmic reticulum] + KLMA_30234_GPI_G6_M9_misf_G2 [endoplasmic reticulum] => D-mannose [endoplasmic reticulum] + KLMA_30234_GPI_G6_M9_misf_G3 [endoplasmic reticulum]

1575. KLMA 30234 GPI G6 M9 GPImisfoldII (KLMA_30234_ERAD5A)
   H2O[endoplasmic reticulum] + KLMA_30234_GPI_G6_M9_misf_G3 [endoplasmic reticulum] => 6-O-2-O-alpha-D-mannosyl-(1-2)-{alpha-D-mannosyl-2-O-((2-aminoethyl)phosphoryl)-(1-2)-alpha-D-mannosyl-(1-6)-2-O-((2-aminoethyl)phosphoryl)-alpha-D-mannosyl-(1-4)-alpha-D-glucosaminyl}-O-inositol-P-ceramide C (C26) [endoplasmic reticulum] + KLMA_30234_GPI_G6_M9_misf_G4 [endoplasmic reticulum]

1576. KLMA_60419_GPI_GPI transfer using sugar and lipid dispatched from misfolded GPI protein_GPIR_complex (KLMA_60419_GPIRIB_sec_GPIR_complex)
   6-O-2-O-alpha-D-mannosyl-(1-2)-{alpha-D-mannosyl-2-O-((2-aminoethyl)phosphoryl)-(1-2)-alpha-D-mannosyl-(1-6)-2-O-((2-aminoethyl)phosphoryl)-alpha-D-mannosyl-(1-4)-alpha-D-glucosaminyl}-O-inositol-P-ceramide C (C26) [endoplasmic reticulum] + KLMA_60419 [endoplasmic reticulum] => H2O[endoplasmic reticulum] + KLMA_60419_GPI_G6 [endoplasmic reticulum]

1577. KLMA_60419_GPI_G6_OG_EROG_Pmt2p_Pmt5p_Pmt1p_Pmt6p_Pmt4p_Pmt3p_complex ER O-glycosylation (KLMA_60419_OG_EROG_sec_Pmt2p_Pmt5p_Pmt1p_Pmt6p_Pmt4p_Pmt3p_complex)
   dolichyl D-mannosyl phosphate [endoplasmic reticulum] + KLMA_60419_GPI_G6 [endoplasmic reticulum] => dolichyl phosphate[endoplasmic reticulum] + KLMA_60419_GPI_G6_OG_M1 [endoplasmic reticulum]

1578. KLMA_60419_GPI_G6_OG_M1_ERNG_NG_OSTC_complex ER N-glycosylation (KLMA_60419_ERNG_NG_sec_OSTC_complex)
   9 Glucose(3)Mannose(9)GlucoseNAc(2)-PP-dolichol [endoplasmic reticulum] + KLMA_60419_GPI_G6_OG_M1 [endoplasmic reticulum] => 9 dolichyl phosphate[endoplasmic reticulum] + KLMA_60419_GPI_G6_OG_M1_G3M9 [endoplasmic reticulum]

1579. KLMA_60419_GPI_G6_OG_M1_ERNG_FLI_NG_Cwh41p_complex ER Glycan trimming I (KLMA_60419_ERNG_FLI_NG_sec_Cwh41p_complex)
   9 H2O[endoplasmic reticulum] + KLMA_60419_GPI_G6_OG_M1_G3M9 [endoplasmic reticulum] => 9 D-glucose[endoplasmic reticulum] + KLMA_60419_GPI_G6_OG_M1_G2M9 [endoplasmic reticulum]

1580. KLMA_60419_GPI_G6_OG_M1_ERNG_FLII_NG_Rot2p_complex ER Glycan trimming II (KLMA_60419_ERNG_FLII_NG_sec_Rot2p_complex)
   9 H2O[endoplasmic reticulum] + KLMA_60419_GPI_G6_OG_M1_G2M9 [endoplasmic reticulum] => 9 D-glucose[endoplasmic reticulum] + KLMA_60419_GPI_G6_OG_M1_G1M9 [endoplasmic reticulum]

1581. KLMA_60419_GPI_G6_OG_M1_ERNG_FLIII_NG_Rot2p_complex ER Glycan trimming III (KLMA_60419_ERNG_FLIII_NG_sec_Rot2p_complex)
   9 H2O[endoplasmic reticulum] + KLMA_60419_GPI_G6_OG_M1_G1M9 [endoplasmic reticulum] => 9 D-glucose[endoplasmic reticulum] + KLMA_60419_GPI_G6_OG_M1_M9 [endoplasmic reticulum]

1582. KLMA_60419_GPI_G6_OG_M1_ERNG_FLIV_NG_Mns1p_complex ER demanosylation I (KLMA_60419_ERNG_FLIV_NG_sec_Mns1p_complex)
   9 H2O[endoplasmic reticulum] + KLMA_60419_GPI_G6_OG_M1_M9 [endoplasmic reticulum] => 9 D-mannose [endoplasmic reticulum] + KLMA_60419_GPI_G6_OG_M1_M8 [endoplasmic reticulum]

1583. KLMA_60419_GPI_G6_OG_M1_M8_COPII_GPI_ERGL1C_sec_Sec12p_Sar1p_Sec23p_Sec24p_Emp24p_Erp1p_Erp2p_Erv25p_Bos1p_Bet1p_complex Pre budding complex forming for GPI-anchored proteins (KLMA_60419_COPII_GPI_ERGL1C_sec_Sec12p_Sar1p_Sec23p_Sec24p_Emp24p_Erp1p_Erp2p_Erv25p_Bos1p_Bet1p_complex)
   H2O[endoplasmic reticulum] + GTP [endoplasmic reticulum] + KLMA_60419_GPI_G6_OG_M1_M8 [endoplasmic reticulum] => H+[endoplasmic reticulum] + GDP [endoplasmic reticulum] + phosphate [endoplasmic reticulum] + KLMA_60419_GPI_G6_OG_M1_M8_GPI_G1_COP [endoplasmic reticulum]

1584. KLMA_60419_GPI_G6_OG_M1_M8_COPII_GPI_ERGLB_Sec13p_Sec31p_Sec16p_Sed4p_Sec5p_Sec17p COPII formation (KLMA_60419_COPII_ERGL_sec_Sec13p_Sec31p_Sec16p_Sed4p_Sec5p_Sec17p_complex)
   KLMA_60419_GPI_G6_OG_M1_M8_GPI_G1_COP [endoplasmic reticulum] => KLMA 60419 GPI G6 OG M1 M8 GPI G2 COP [cytoplasm]

1585. KLMA_60419_GPI_G6_OG_M1_M8_COPII_GPI_ERGLB_Ypt1p_Uso1p_bug1p_Bet3p_Bet5p_Trs20p_Trs23p_Trs31p_Trs33p COPII fusion (KLMA_60419_COPII_ERGL_sec_Ypt1p_Uso1p_bug1p_Bet3p_Bet5p_Trs20p_Trs23p_Trs31p_Trs33p_complex)
   H2O [cytoplasm] + GTP [cytoplasm] + KLMA 60419 GPI G6 OG M1 M8 GPI G2 COP [cytoplasm] => H+ [cytoplasm] + phosphate [cytoplasm] + GDP [cytoplasm] + KLMA 60419 GPI G6 OG M1 M8[Golgi] [Golgi]

1586. KLMA 60419 GPI G6 OG M1 M9 ERAD misfold sec Kar2p complex (KLMA_60419_misfold_ERAD_sec_Kar2p_complex)
   13 H2O[endoplasmic reticulum] + 13 ATP [endoplasmic reticulum] + KLMA_60419_GPI_G6_OG_M1_M9 [endoplasmic reticulum] => 13 H+[endoplasmic reticulum] + 13 phosphate [endoplasmic reticulum] + 13 ADP [endoplasmic reticulum] + KLMA_60419_GPI_G6_OG_M1_M9_misf [endoplasmic reticulum]

1587. KLMA 30234 GPI G6 M9 cycle accumulation sec acc kar2p complex (KLMA_30234_cycle_accumulation_sec_acc_Kar2p_complex)
   110 H2O[endoplasmic reticulum] + 110 ATP [endoplasmic reticulum] + KLMA_30234_GPI_G6_M9_misf2 [endoplasmic reticulum] => 110 H+[endoplasmic reticulum] + 110 phosphate [endoplasmic reticulum] + 110 ADP [endoplasmic reticulum] + KLMA_30234_GPI_G6_M9_misfolding_acc [endoplasmic reticulum]

1588. KLMA_30247_OG_M1_ERNG_FLI_NG_Cwh41p_complex ER Glycan trimming I (KLMA_30247_ERNG_FLI_NG_sec_Cwh41p_complex)
   3 H2O[endoplasmic reticulum] + KLMA_30247_OG_M1_G3M9 [endoplasmic reticulum] => 3 D-glucose[endoplasmic reticulum] + KLMA_30247_OG_M1_G2M9 [endoplasmic reticulum]

1589. KLMA_30247_OG_M1_ERNG_FLII_NG_Rot2p_complex ER Glycan trimming II (KLMA_30247_ERNG_FLII_NG_sec_Rot2p_complex)
   3 H2O[endoplasmic reticulum] + KLMA_30247_OG_M1_G2M9 [endoplasmic reticulum] => 3 D-glucose[endoplasmic reticulum] + KLMA_30247_OG_M1_G1M9 [endoplasmic reticulum]

1590. KLMA_30247_OG_M1_ERNG_FLIII_NG_Rot2p_complex ER Glycan trimming III (KLMA_30247_ERNG_FLIII_NG_sec_Rot2p_complex)
   3 H2O[endoplasmic reticulum] + KLMA_30247_OG_M1_G1M9 [endoplasmic reticulum] => 3 D-glucose[endoplasmic reticulum] + KLMA_30247_OG_M1_M9 [endoplasmic reticulum]

1591. KLMA_30247_OG_M1_ERNG_FLIV_NG_Mns1p_complex ER demanosylation I (KLMA_30247_ERNG_FLIV_NG_sec_Mns1p_complex)
   3 H2O[endoplasmic reticulum] + KLMA_30247_OG_M1_M9 [endoplasmic reticulum] => 3 D-mannose [endoplasmic reticulum] + KLMA_30247_OG_M1_M8 [endoplasmic reticulum]

1592. KLMA_30247_OG_M1_M8_COPII_TransM_ERGL1B_sec_Sec12p_Sar1p_Sec23p_Sec24p_Bet1p_Bos1p_complex Pre budding complex forming for soluble proteins (KLMA_30247_COPII_TransM_ERGL1B_sec_Sec12p_Sar1p_Sec23p_Sec24p_Bet1p_Bos1p_complex)
   H2O[endoplasmic reticulum] + GTP [endoplasmic reticulum] + KLMA_30247_OG_M1_M8 [endoplasmic reticulum] => H+[endoplasmic reticulum] + GDP [endoplasmic reticulum] + phosphate [endoplasmic reticulum] + KLMA_30247_OG_M1_M8_COP_coated [endoplasmic reticulum]

1593. KLMA_30247_OG_M1_M8_COPII_common_ERGLA_Sec12p_Sar1p_Sec23p_Sec24p_Erv29p COPII formation (KLMA_30247_COPII_ERGL_sec_Sec13p_Sec31p_Sec16p_Sed4p_Sec5p_Sec17p_complex)
   KLMA_30247_OG_M1_M8_COP_coated [endoplasmic reticulum] => KLMA 30247 OG M1 M8 COP coated [cytoplasm]

1594. KLMA_30247_OG_M1_M8_COPII_common_ERGLA_Ypt1p_Uso1p_bug1p_Bet3p_Bet5p_Trs20p_Trs23p_Trs31p_Trs33p COPII fusion (KLMA_30247_COPII_ERGL_sec_Ypt1p_Uso1p_bug1p_Bet3p_Bet5p_Trs20p_Trs23p_Trs31p_Trs33p_complex)
   H2O [cytoplasm] + GTP [cytoplasm] + KLMA 30247 OG M1 M8 COP coated [cytoplasm] => H+ [cytoplasm] + phosphate [cytoplasm] + GDP [cytoplasm] + KLMA 30247 OG M1 M8[Golgi] [Golgi]

1595. KLMA 30247 OG M1 M9 ERAD misfold sec Kar2p complex (KLMA_30247_misfold_ERAD_sec_Kar2p_complex)
   19 H2O[endoplasmic reticulum] + 19 ATP [endoplasmic reticulum] + KLMA_30247_OG_M1_M9 [endoplasmic reticulum] => 19 H+[endoplasmic reticulum] + 19 phosphate [endoplasmic reticulum] + 19 ADP [endoplasmic reticulum] + KLMA_30247_OG_M1_M9_misf [endoplasmic reticulum]

1596. KLMA_30247_OG_M1_M9_ER demanosylation_s_ERAD3A_sec_Mns1p_complex (KLMA_30247_ERAD3A_sec_Mns1p_complex)
   3 H2O[endoplasmic reticulum] + KLMA_30247_OG_M1_M9_misf_G1 [endoplasmic reticulum] => 3 D-mannose [endoplasmic reticulum] + KLMA_30247_OG_M1_M9_misf_G2 [endoplasmic reticulum]

1597. KLMA_30247_OG_M1_M9_ERNG_FL_NG_Htm1p_Pdi1P complex ER demanosylation (KLMA_30247_ERAD4A_sec_Mnl1p_Pdi1p_complex)
   3 H2O[endoplasmic reticulum] + KLMA_30247_OG_M1_M9_misf_G2 [endoplasmic reticulum] => 3 D-mannose [endoplasmic reticulum] + KLMA_30247_OG_M1_M9_misf_G3 [endoplasmic reticulum]

1598. KLMA 30247 OG M1 M9 cycle accumulation sec acc kar2p complex (KLMA_30247_cycle_accumulation_sec_acc_Kar2p_complex)
   190 H2O[endoplasmic reticulum] + 190 ATP [endoplasmic reticulum] + KLMA_30247_OG_M1_M9_misf2 [endoplasmic reticulum] => 190 H+[endoplasmic reticulum] + 190 phosphate [endoplasmic reticulum] + 190 ADP [endoplasmic reticulum] + KLMA_30247_OG_M1_M9_misfolding_acc [endoplasmic reticulum]

1599. KLMA 30267 ERAD misfold sec Kar2p complex (KLMA_30267_misfold_ERAD_sec_Kar2p_complex)
   7 H2O[endoplasmic reticulum] + 7 ATP [endoplasmic reticulum] + KLMA_30267 [endoplasmic reticulum] => 7 H+[endoplasmic reticulum] + 7 phosphate [endoplasmic reticulum] + 7 ADP [endoplasmic reticulum] + KLMA_30267_misf [endoplasmic reticulum]

1600. KLMA 30267 cycle accumulation sec acc kar2p complex (KLMA_30267_cycle_accumulation_sec_acc_Kar2p_complex)
   70 H2O[endoplasmic reticulum] + 70 ATP [endoplasmic reticulum] + KLMA_30267_misf2 [endoplasmic reticulum] => 70 H+[endoplasmic reticulum] + 70 phosphate [endoplasmic reticulum] + 70 ADP [endoplasmic reticulum] + KLMA_30267_misfolding_acc [endoplasmic reticulum]

1601. KLMA_30267_COPII_TransM_ERGL1B_sec_Sec12p_Sar1p_Sec23p_Sec24p_Bet1p_Bos1p_complex Pre budding complex forming for soluble proteins (KLMA_30267_COPII_TransM_ERGL1B_sec_Sec12p_Sar1p_Sec23p_Sec24p_Bet1p_Bos1p_complex)
   H2O[endoplasmic reticulum] + GTP [endoplasmic reticulum] + KLMA_30267 [endoplasmic reticulum] => H+[endoplasmic reticulum] + GDP [endoplasmic reticulum] + phosphate [endoplasmic reticulum] + KLMA_30267_COP_coated [endoplasmic reticulum]

1602. KLMA_30267_COPII_common_ERGLA_Sec12p_Sar1p_Sec23p_Sec24p_Erv29p COPII formation (KLMA_30267_COPII_ERGL_sec_Sec13p_Sec31p_Sec16p_Sed4p_Sec5p_Sec17p_complex)
   KLMA_30267_COP_coated [endoplasmic reticulum] => KLMA 30267 COP coated [cytoplasm]

1603. KLMA_30267_COPII_common_ERGLA_Ypt1p_Uso1p_bug1p_Bet3p_Bet5p_Trs20p_Trs23p_Trs31p_Trs33p COPII fusion (KLMA_30267_COPII_ERGL_sec_Ypt1p_Uso1p_bug1p_Bet3p_Bet5p_Trs20p_Trs23p_Trs31p_Trs33p_complex)
   H2O [cytoplasm] + GTP [cytoplasm] + KLMA 30267 COP coated [cytoplasm] => H+ [cytoplasm] + phosphate [cytoplasm] + GDP [cytoplasm] + KLMA_30267[Golgi] [Golgi]

1604. KLMA_30269_ERNG_FLI_NG_Cwh41p_complex ER Glycan trimming I (KLMA_30269_ERNG_FLI_NG_sec_Cwh41p_complex)
   2 H2O[endoplasmic reticulum] + KLMA_30269_G3M9 [endoplasmic reticulum] => 2 D-glucose[endoplasmic reticulum] + KLMA_30269_G2M9 [endoplasmic reticulum]

1605. KLMA_30269_ERNG_FLII_NG_Rot2p_complex ER Glycan trimming II (KLMA_30269_ERNG_FLII_NG_sec_Rot2p_complex)
   2 H2O[endoplasmic reticulum] + KLMA_30269_G2M9 [endoplasmic reticulum] => 2 D-glucose[endoplasmic reticulum] + KLMA_30269_G1M9 [endoplasmic reticulum]

1606. KLMA_30269_ERNG_FLIII_NG_Rot2p_complex ER Glycan trimming III (KLMA_30269_ERNG_FLIII_NG_sec_Rot2p_complex)
   2 H2O[endoplasmic reticulum] + KLMA_30269_G1M9 [endoplasmic reticulum] => 2 D-glucose[endoplasmic reticulum] + KLMA_30269_M9 [endoplasmic reticulum]

1607. KLMA_30269_ERNG_FLIV_NG_Mns1p_complex ER demanosylation I (KLMA_30269_ERNG_FLIV_NG_sec_Mns1p_complex)
   2 H2O[endoplasmic reticulum] + KLMA_30269_M9 [endoplasmic reticulum] => 2 D-mannose [endoplasmic reticulum] + KLMA_30269_M8 [endoplasmic reticulum]

1608. KLMA_30269_M8_COPII_TransM_ERGL1B_sec_Sec12p_Sar1p_Sec23p_Sec24p_Bet1p_Bos1p_complex Pre budding complex forming for soluble proteins (KLMA_30269_COPII_TransM_ERGL1B_sec_Sec12p_Sar1p_Sec23p_Sec24p_Bet1p_Bos1p_complex)
   H2O[endoplasmic reticulum] + GTP [endoplasmic reticulum] + KLMA_30269_M8 [endoplasmic reticulum] => H+[endoplasmic reticulum] + GDP [endoplasmic reticulum] + phosphate [endoplasmic reticulum] + KLMA_30269_M8_COP_coated [endoplasmic reticulum]